Path2Models BMID000000140558: D-Glutamine and D-glutamate metabolism
Organism: Thermomicrobium roseum (strain ATCC 27502 / DSM 5159 / P-2)
6 reactions and 17 genes.
The model assigns no subsystems; reactions are grouped by the KEGG pathway of their KEGG reaction, so a group may be only a fragment of its pathway. Arrows are two-way because the pipeline did not curate directions.

1. UDP-N-acetylmuramoyl-L-alanine:D-glutamate ligase(ADP-forming), EC 6.3.2.9
   H(+) + ADP + phosphate + UDP-N-acetylmuramoyl-L-alanyl-D-glutamate(4-) <-> UDP-N-acetylmuramoyl-L-alaninate(3-) + ATP + D-glutamate  (intracellular)
   Genes: trd_0061 or MetaCyc_GI0S_59_MONOMER
   KEGG R02783

2. glutamate racemase, EC 5.1.1.3
   L-glutamate <-> D-glutamate  (intracellular)
   KEGG R00260

3. UDP-N-acetylmuramate:L-alanine ligase (ADP-forming), EC 6.3.2.8
   H(+) + UDP-N-acetylmuramoyl-L-alaninate(3-) + ADP + phosphate <-> ATP + L-alanine zwitterion + UDP-N-acetyl-alpha-D-muramate  (intracellular)
   Genes: trd_0063 or MetaCyc_GI0S_61_MONOMER
   KEGG R03193

4. L-Glutamine amidohydrolase, EC 1.4.1.13, 1.4.7.1, 3.5.1.2, 3.5.1.38, 4.3.3.6, 6.3.5.4, 6.3.5.5
   H2O + L-glutamine zwitterion <-> NH4(+) + L-glutamate  (intracellular)
   Genes: trd_1557 or trd_1558 or trd_A0430 or trd_A0665 or MetaCyc_GI0S_25_MONOMER or MetaCyc_GI0S_210_MONOMER or MetaCyc_GI0S_211_MONOMER or MetaCyc_GI0S_1093_MONOMER
   KEGG R00256

5. L-glutamate:NAD+ oxidoreductase (deaminating), EC 1.4.1.2, 1.4.1.3, 1.4.1.4
   H2O + NAD(+) + L-glutamate <-> H(+) + NADH(2-) + NH4(+) + 2-oxoglutarate  (intracellular)
   Genes: trd_1476 or trd_1105 or trd_1303 or trd_A0812
   KEGG R00243

6. L-Glutamate:NADP+ oxidoreductase (deaminating), EC 1.4.1.13, 1.4.1.2, 1.4.1.3, 1.4.1.4
   H2O + NADP(+) + L-glutamate <-> H(+) + NH4(+) + 2-oxoglutarate + NADPH  (intracellular)
   Genes: trd_1476 or trd_1105 or trd_1303 or trd_A0812 or MetaCyc_GI0S_1463_MONOMER or MetaCyc_GI0S_1093_MONOMER
   KEGG R00248